A KEGG organism pathway
Organism: Aquimarina sp. AD10 (Prokaryotes > Bacteria > Bacteroidota > Aquimarina)
Projected from a reference pathway through KEGG orthologs, so not all of it need apply to this organism.
Only part of this genome's gene assignments is listed here.

Reactions
  L-Tyrosine <=> 3-(4-Hydroxyphenyl)pyruvate. L-Tyrosine + 2-Oxoglutarate <=> 3-(4-Hydroxyphenyl)pyruvate + L-Glutamate (R00734, EC 2.6.1.9). Catalysed by histidinol-phosphate aminotransferase: hisC (D1816_05355).
  3-(4-Hydroxyphenyl)pyruvate => Homogentisate. 3-(4-Hydroxyphenyl)pyruvate + Oxygen <=> Homogentisate + CO2 (R02521, EC 1.13.11.27). Catalysed by 4-hydroxyphenylpyruvate dioxygenase: hppD (D1816_17500).
  4-Fumarylacetoacetate => Acetoacetate + Fumarate. Acetoacetate + Fumarate <=> 4-Fumarylacetoacetate + H2O (R01364, EC 3.7.1.2). Catalysed by fumarylacetoacetase: fahA (D1816_25380).
  5-Carboxymethyl-2-hydroxymuconate <=> 5-Carboxy-2-oxohept-3-enedioate (R04379, EC 5.3.3.10). Catalysed by 5-carboxymethyl-2-hydroxymuconate isomerase: D1816_24690.
  L-Tyrosine <=> Phenol. L-Tyrosine + H2O <=> Phenol + Pyruvate + Ammonia (R00728, EC 4.1.99.2). Catalysed by tyrosine phenol-lyase: D1816_15070.

The pathway described above: Tyrosine metabolism - Aquimarina sp. AD10
KEGG pathway aqd00350
Class: Metabolism > Amino acid metabolism
